One subsystem of Path2Models BMID000000140459, a genome-scale metabolic model of Bifidobacterium longum (strain NCC 2705): 25 reactions and 46 genes.
The model assigns no subsystems; reactions are grouped by the KEGG pathway of their KEGG reaction, so a group may be only a fragment of its pathway. Arrows are two-way because the pipeline did not curate directions.

1. 10-Formyltetrahydrofolate:L-methionyl-tRNA N-formyltransferase, EC 2.1.2.9
   (6S)-5,6,7,8-tetrahydrofolate + N-formylmethionyl-tRNA(fMet) ⇌ 10-formyltetrahydrofolate(2-) + Met-tRNA(Met)  (intracellular)
   Genes: BL1789

2. L-Methionine:tRNAMet ligase (AMP-forming), EC 6.1.1.10
   H(+) + diphosphate(3-) + AMP + Met-tRNA(Met) ⇌ ATP + L-methionine zwitterion + tRNA(Met)  (intracellular)
   Genes: BL0170 or MetaCyc_GI1E_1410_MONOMER

3. L-Cysteine:tRNA(Cys) ligase (AMP-forming), EC 6.1.1.16
   H(+) + ATP + L-cysteine zwitterion + tRNA(Cys) ⇌ diphosphate(3-) + AMP + L-cysteinyl-tRNA(Cys)  (intracellular)
   Genes: BL0301 or MetaCyc_GI1E_979_MONOMER

4. L-glutamate:tRNA(Glu) ligase (AMP-forming), EC 6.1.1.17, 6.1.1.24
   ATP + L-glutamate + tRNA(Glu) ⇌ diphosphate(3-) + AMP + L-glutamyl-tRNA(Glu)  (intracellular)
   Genes: BL0469 or MetaCyc_GI1E_1465_MONOMER or MetaCyc_GI1E_1149_MONOMER

5. Glu-tRNA(Gln):L-glutamine amido-ligase(ADP-forming), EC 6.3.5.7
   H2O + ATP + L-glutamine zwitterion + L-glutamyl-tRNA(Glu) ⇌ 2 H(+) + ADP + L-glutamate + Gln-tRNA(Gln) + phosphate  (intracellular)
   Genes: BL0402 or BL0403 or BL0404 or MetaCyc_GI1E_1082_MONOMER or MetaCyc_GI1E_1083_MONOMER or MetaCyc_GI1E_1084_MONOMER

6. L-Glutamine:tRNA(Gln) ligase (AMP-forming), EC 6.1.1.18
   H(+) + diphosphate(3-) + AMP + Gln-tRNA(Gln) ⇌ ATP + L-glutamine zwitterion + tRNA(Gln)  (intracellular)

7. Asp-tRNA(Asn):L-glutamine amido-ligase (ADP-forming), EC 6.3.5.6
   H2O + ATP + L-glutamine zwitterion + L-aspartyl-tRNA(Asn) ⇌ 2 H(+) + ADP + L-glutamate + Asn-tRNA(Asn) + phosphate  (intracellular)
   Genes: BL0402 or BL0403 or BL0404

8. L-Asparagine:tRNA(Asn) ligase (AMP-forming), EC 6.1.1.22
   H(+) + diphosphate(3-) + AMP + Asn-tRNA(Asn) ⇌ L-asparagine zwitterion + ATP + tRNA(Asn)  (intracellular)

9. L-Glutamate:tRNA(Gln) ligase (AMP-forming), EC 6.1.1.24
   H(+) + ATP + tRNA(Gln) + L-glutamate ⇌ diphosphate(3-) + AMP + L-glutamyl-tRNA(Glu)  (intracellular)

10. L-Isoleucine:tRNA(Ile) ligase (AMP-forming), EC 6.1.1.5
   H(+) + diphosphate(3-) + AMP + L-isoleucyl-tRNA(Ile) ⇌ L-isoleucine zwitterion + ATP + tRNA(Ile)  (intracellular)
   Genes: BL1777 or MetaCyc_GI1E_1762_MONOMER

11. L-Histidine:tRNA(His) ligase (AMP-forming), EC 6.1.1.21
   H(+) + diphosphate(3-) + AMP + L-histidyl-tRNA(His) ⇌ L-histidine zwitterion + ATP + tRNA(His)  (intracellular)
   Genes: BL0017 or MetaCyc_GI1E_17_MONOMER

12. L-Phenylalanine:tRNA(Ala) ligase (AMP-forming), EC 6.1.1.20
   H(+) + diphosphate(3-) + AMP + L-phenylalanyl-tRNA(Phe) ⇌ ATP + tRNA(Phe) + L-phenylalanine  (intracellular)
   Genes: BL1066 or BL1067 or MetaCyc_GI1E_734_MONOMER or MetaCyc_GI1E_735_MONOMER

13. L-Arginine:tRNA(Arg) ligase (AMP-forming), EC 6.1.1.19
   2 H(+) + diphosphate(3-) + AMP + Arg-tRNA(Arg) ⇌ ATP + L-argininium(1+) + tRNA(Arg)  (intracellular)
   Genes: BL1272 or MetaCyc_GI1E_1486_MONOMER

14. glycine:tRNA(Gly) ligase (AMP-forming), EC 6.1.1.14
   H(+) + diphosphate(3-) + AMP + glycyl-tRNA(Gly) ⇌ glycine + ATP + tRNA(Gly)  (intracellular)
   Genes: BL0116 or MetaCyc_GI1E_115_MONOMER

15. L-Aspartate:tRNA(Asp) ligase (AMP-forming), EC 6.1.1.12, 6.1.1.23
   ATP + L-aspartate(1-) + tRNA(Asp) ⇌ diphosphate(3-) + AMP + L-aspartyl-tRNA(Asn)  (intracellular)
   Genes: BL0018 or MetaCyc_GI1E_18_MONOMER

16. L-Serine:tRNA(Ser) ligase (AMP-forming), EC 6.1.1.11
   H(+) + diphosphate(3-) + AMP + L-seryl-tRNA(Ser) ⇌ ATP + L-serine + tRNA(Ser)  (intracellular)
   Genes: BL1635 or MetaCyc_GI1E_1617_MONOMER

17. L-serine:tRNASec ligase (AMP-forming), EC 6.1.1.11
   H(+) + ATP + L-serine + tRNA(Sec) ⇌ diphosphate(3-) + AMP + L-seryl-tRNA(Sec)  (intracellular)
   Genes: BL1635 or MetaCyc_GI1E_1617_MONOMER

18. L-Valine:tRNAVal ligase (AMP-forming), EC 6.1.1.9
   H(+) + diphosphate(3-) + AMP + L-valyl-tRNA(Val) ⇌ L-valine zwitterion + ATP + tRNA(Val)  (intracellular)
   Genes: BL0395 or MetaCyc_GI1E_1074_MONOMER

19. L-Alanine:tRNA(Ala) ligase (AMP-forming), EC 6.1.1.7
   H(+) + diphosphate(3-) + AMP + Ala-tRNA(Ala) ⇌ ATP + L-alanine zwitterion + tRNA(Ala)  (intracellular)
   Genes: BL0882 or MetaCyc_GI1E_547_MONOMER

20. L-Lysine:tRNALys ligase (AMP-forming), EC 6.1.1.6
   H(+) + ATP + L-lysinium(1+) + MNXM95609 ⇌ diphosphate(3-) + AMP + L-lysyl-tRNA(Lys)  (intracellular)
   Genes: BL1654 or MetaCyc_GI1E_1636_MONOMER

21. L-Leucine:tRNA(Leu) ligase (AMP-forming), EC 6.1.1.4
   H(+) + diphosphate(3-) + AMP + Leu-tRNA(Leu) ⇌ L-leucine zwitterion + ATP + tRNA(Leu)  (intracellular)
   Genes: BL1450 or MetaCyc_GI1E_287_MONOMER

22. L-Threonine:tRNA(Thr) ligase (AMP-forming), EC 6.1.1.3
   H(+) + diphosphate(3-) + AMP + L-threonyl-tRNA(Thr) ⇌ L-threonine zwitterion + ATP + tRNA(Thr)  (intracellular)
   Genes: BL0724 or MetaCyc_GI1E_391_MONOMER

23. L-Tryptophan -tRNA(Trp) ligase (AMP-forming), EC 6.1.1.2
   H(+) + diphosphate(3-) + AMP + L-tryptophyl-tRNA(Trp) ⇌ ATP + tRNA(Trp) + L-tryptophan zwitterion  (intracellular)
   Genes: BL0600 or MetaCyc_GI1E_1273_MONOMER

24. L-Tyrosine:tRNA(Tyr) ligase (AMP-forming), EC 6.1.1.1
   H(+) + diphosphate(3-) + AMP + L-tyrosyl-tRNA(Tyr) ⇌ ATP + L-tyrosine zwitterion + tRNA(Tyr)  (intracellular)
   Genes: BL1051 or MetaCyc_GI1E_717_MONOMER

25. L-proline:tRNA(Pro) ligase (AMP-forming), EC 6.1.1.15
   H(+) + diphosphate(3-) + AMP + L-prolyl-tRNA(Pro) ⇌ L-proline + ATP + tRNA(Pro)  (intracellular)
   Genes: BL1728 or MetaCyc_GI1E_1713_MONOMER

Subsystem: Aminoacyl-tRNA biosynthesis